Pathway: Pyrimidine metabolism - Streptococcus suis A7 (serotype 2)
KEGG pathway ssf00240
Organism: Streptococcus suis A7 (serotype 2) (Prokaryotes > Bacteria > Bacilli > Streptococcus)
Derived from the reference map by orthology, which does not show that the pathway is active here.
Class: Metabolism > Nucleotide metabolism

Pyrimidine deoxyribonucleotide biosynthesis, UDP => dTTP (module M00938, complete in this genome):
1. UDP => dUDP. dUDP + Thioredoxin disulfide + H2O <=> Thioredoxin + UDP (R02018, EC 1.17.4.1). Catalysed by ribonucleoside-diphosphate reductase alpha chain: SSUA7_1058; ribonucleoside-diphosphate reductase beta chain: nrdF (SSUA7_1060).
2. dUDP <=> dUTP. ATP + dUDP <=> ADP + dUTP (R02331, EC 2.7.4.6). Catalysed by nucleoside-diphosphate kinase: ndk (SSUA7_0779).
3. dUTP => dUMP. dUTP + H2O <=> dUMP + Diphosphate (R02100, EC 3.6.1.23). Catalysed by dUTP diphosphatase: dut (SSUA7_1854).
4. dUMP => dTMP. dUMP + 5,10-Methylenetetrahydrofolate <=> Dihydrofolate + dTMP (R02101, EC 2.1.1.45). Catalysed by thymidylate synthase: thyA (SSUA7_0774).
5. dTMP => dTDP. ATP + dTMP <=> ADP + dTDP (R02094, EC 2.7.4.9). Catalysed by dTMP kinase: SSUA7_0615.
6. dTDP <=> dTTP. ATP + dTDP <=> ADP + dTTP (R02093, EC 2.7.4.6). Catalysed by nucleoside-diphosphate kinase: ndk.

Pyrimidine ribonucleotide biosynthesis, UMP => UDP/UTP,CDP/CTP (module M00052, complete in this genome):
1. UMP <=> UDP. ATP + UMP <=> ADP + UDP (R00158, EC 2.7.4.22). Catalysed by uridylate kinase: pyrH (SSUA7_1172).
2. UDP <=> UTP. ATP + UDP <=> ADP + UTP (R00156, EC 2.7.4.6). Catalysed by nucleoside-diphosphate kinase: ndk.
3. UTP => CTP. ATP + UTP + Ammonia <=> ADP + Orthophosphate + CTP (R00571, EC 6.3.4.2). Catalysed by CTP synthase: pyrG (SSUA7_0314). Alternatively: ATP + UTP + L-Glutamine + H2O <=> ADP + Orthophosphate + CTP + L-Glutamate (R00573, EC 6.3.4.2). Catalysed by CTP synthase: pyrG.
4. CTP <=> CDP. ATP + CDP <=> ADP + CTP (R00570, EC 2.7.4.6). Catalysed by nucleoside-diphosphate kinase: ndk.

Deoxyribonucleotide biosynthesis, ADP/GDP/CDP/UDP => dATP/dGTP/dCTP/dUTP (module M00053, complete in this genome):
1. ADP => dADP. dADP + Thioredoxin disulfide + H2O <=> Thioredoxin + ADP (R02017, EC 1.17.4.1). Catalysed by ribonucleoside-diphosphate reductase alpha chain: SSUA7_1058; ribonucleoside-diphosphate reductase beta chain: nrdF.
2. dADP => dATP. ATP + dADP <=> ADP + dATP (R01137, EC 2.7.4.6). Catalysed by nucleoside-diphosphate kinase: ndk.
3. New starting compound: GDP => dGDP. dGDP + Thioredoxin disulfide + H2O <=> GDP + Thioredoxin (R02019, EC 1.17.4.1). Catalysed by ribonucleoside-diphosphate reductase alpha chain: SSUA7_1058; ribonucleoside-diphosphate reductase beta chain: nrdF.
4. dGDP => dGTP. ATP + dGDP <=> ADP + dGTP (R01857, EC 2.7.4.6). Catalysed by nucleoside-diphosphate kinase: ndk.
5. New starting compound: CDP => dCDP. dCDP + Thioredoxin disulfide + H2O <=> Thioredoxin + CDP (R02024, EC 1.17.4.1). Catalysed by ribonucleoside-diphosphate reductase alpha chain: SSUA7_1058; ribonucleoside-diphosphate reductase beta chain: nrdF.
6. dCDP <=> dCTP. ATP + dCDP <=> ADP + dCTP (R02326, EC 2.7.4.6). Catalysed by nucleoside-diphosphate kinase: ndk.
7. New starting compound: UDP => dUDP. Reaction R02018 (SSUA7_1058, nrdF), as in step 1 of module M00938.
8. dUDP <=> dUTP. Reaction R02331 (ndk), as in step 2 of module M00938.

De novo pyrimidine biosynthesis, glutamine (+ PRPP) => UMP (module M00051, partly present):
1. L-Glutamine => Carbamoyl phosphate. 2 ATP + L-Glutamine + HCO3- + H2O <=> 2 ADP + Orthophosphate + L-Glutamate + Carbamoyl phosphate (R00575, EC 6.3.5.5). Catalysed by carbamoyl-phosphate synthase large subunit: carB (SSUA7_0735); carbamoyl-phosphate synthase small subunit: SSUA7_0734.
2. Carbamoyl phosphate => N-Carbamoyl-L-aspartate. Carbamoyl phosphate + L-Aspartate <=> Orthophosphate + N-Carbamoyl-L-aspartate (R01397, EC 2.1.3.2). Catalysed by aspartate carbamoyltransferase catalytic subunit: pyrB (SSUA7_0733).
3. N-Carbamoyl-L-aspartate <=> (S)-Dihydroorotate. (S)-Dihydroorotate + H2O <=> N-Carbamoyl-L-aspartate (R01993, EC 3.5.2.3). Catalysed by dihydroorotase: pyrC (SSUA7_0879).
4. (S)-Dihydroorotate <=> Orotate. (S)-Dihydroorotate + Fumarate <=> Orotate + Succinate (R01867, EC 1.3.98.1). Catalysed by dihydroorotate dehydrogenase (fumarate): SSUA7_0233. Alternatively: (S)-Dihydroorotate + NAD+ <=> Orotate + H+ + NADH (R01869, EC 1.3.1.14). Catalysed by dihydroorotate dehydrogenase electron transfer subunit: SSUA7_0886; dihydroorotate dehydrogenase (NAD+) catalytic subunit: SSUA7_0885.
5. Orotate + 5-Phospho-alpha-D-ribose 1-diphosphate <=> Orotidine 5'-phosphate. Orotidine 5'-phosphate + Diphosphate <=> Orotate + 5-Phospho-alpha-D-ribose 1-diphosphate (R01870, EC 2.4.2.10). Catalysed by orotate phosphoribosyltransferase: pyrE (SSUA7_0882).
6. Orotidine 5'-phosphate => UMP. Orotidine 5'-phosphate <=> UMP + CO2 (R00965, EC 4.1.1.23). Catalysed by orotidine-5'-phosphate decarboxylase: SSUA7_0884.

Further reactions:
3-Oxopropanoate => 3-Hydroxypropanoate. 3-Hydroxypropanoate + NADP+ <=> 3-Oxopropanoate + NADPH + H+ (R09289, EC 1.1.1.-). Catalysed by 3-hydroxy acid dehydrogenase / malonic semialdehyde reductase: SSUA7_0791.
Uracil => UMP. UMP + Diphosphate <=> Uracil + 5-Phospho-alpha-D-ribose 1-diphosphate (R00966, EC 2.4.2.9). Catalysed by uracil phosphoribosyltransferase: upp (SSUA7_1384); pyrimidine operon attenuation protein / uracil phosphoribosyltransferase: SSUA7_0732.
UMP => Uridine. UMP + H2O <=> Uridine + Orthophosphate (R00963, EC 3.1.3.5, 3.1.3.-). Catalysed by 5'-nucleotidase: SSUA7_1372; 2',3'-cyclic-nucleotide 2'-phosphodiesterase / 3'-nucleotidase / 5'-nucleotidase: sntC (SSUA7_0878); 5'-nucleotidase / UDP-sugar diphosphatase: SSUA7_1929; pyrimidine 5'-nucleotidase: SSUA7_0692.
Uridine => UMP. ATP + Uridine <=> ADP + UMP (R00964, EC 2.7.1.48). Catalysed by uridine kinase: SSUA7_1463.
Uridine => UMP. UTP + Uridine <=> UDP + UMP (R00967). Catalysed by uridine kinase: SSUA7_1463.
Uridine => UMP. GTP + Uridine <=> GDP + UMP (R00968, EC 2.7.1.48). Catalysed by uridine kinase: SSUA7_1463.
Uridine => UMP. ITP + Uridine <=> IDP + UMP (R00970). Catalysed by uridine kinase: SSUA7_1463.
Uridine <=> Uracil. Uridine + Orthophosphate <=> Uracil + alpha-D-Ribose 1-phosphate (R01876, EC 2.4.2.2, 2.4.2.3). Catalysed by pyrimidine-nucleoside phosphorylase: SSUA7_0952; uridine phosphorylase: SSUA7_0687.
Uridine => UMP. dGTP + Uridine <=> dGDP + UMP (R01880). Catalysed by uridine kinase: SSUA7_1463.
Uridine => UMP. dTTP + Uridine <=> dTDP + UMP (R02097). Catalysed by uridine kinase: SSUA7_1463.
Uridine => UMP. dCTP + Uridine <=> dCDP + UMP (R02327). Catalysed by uridine kinase: SSUA7_1463.
Uridine => UMP. dUTP + Uridine <=> dUDP + UMP (R02332). Catalysed by uridine kinase: SSUA7_1463.
dUMP => dUDP. ATP + dUMP <=> ADP + dUDP (R02098, EC 2.7.4.9). Catalysed by dTMP kinase: SSUA7_0615.
dUMP => Deoxyuridine. dUMP + H2O <=> Deoxyuridine + Orthophosphate (R02102, EC 3.1.3.5, 3.1.3.-). Catalysed by 5'-nucleotidase: SSUA7_1372; 2',3'-cyclic-nucleotide 2'-phosphodiesterase / 3'-nucleotidase / 5'-nucleotidase: sntC; 5'-nucleotidase / UDP-sugar diphosphatase: SSUA7_1929; pyrimidine 5'-nucleotidase: SSUA7_0692.
Deoxyuridine => dUMP. ATP + Deoxyuridine <=> ADP + dUMP (R02099, EC 2.7.1.21). Catalysed by thymidine kinase: SSUA7_0783.
Deoxyuridine <=> Uracil. Deoxyuridine + Orthophosphate <=> Uracil + 2-Deoxy-D-ribose 1-phosphate (R02484, EC 2.4.2.2, 2.4.2.3). Catalysed by pyrimidine-nucleoside phosphorylase: SSUA7_0952; uridine phosphorylase: SSUA7_0687.
dTMP => Thymidine. dTMP + H2O <=> Thymidine + Orthophosphate (R01569, EC 3.1.3.5, 3.1.3.-). Catalysed by 5'-nucleotidase: SSUA7_1372; 2',3'-cyclic-nucleotide 2'-phosphodiesterase / 3'-nucleotidase / 5'-nucleotidase: sntC; 5'-nucleotidase / UDP-sugar diphosphatase: SSUA7_1929; pyrimidine 5'-nucleotidase: SSUA7_0692.
Thymidine => dTMP. ATP + Thymidine <=> ADP + dTMP (R01567, EC 2.7.1.21). Catalysed by thymidine kinase: SSUA7_0783.
Thymidine <=> Thymine + 2-Deoxy-D-ribose 1-phosphate. Thymidine + Orthophosphate <=> Thymine + 2-Deoxy-D-ribose 1-phosphate (R01570, EC 2.4.2.2). Catalysed by pyrimidine-nucleoside phosphorylase: SSUA7_0952.
dTTP => dTMP. dTTP + H2O <=> dTMP + Diphosphate (R11323, EC 3.6.1.-). Catalysed by nucleoside triphosphate pyrophosphatase: SSUA7_0877.
UTP => UMP. UTP + H2O <=> UMP + Diphosphate (R00662, EC 3.6.1.-). Catalysed by nucleoside triphosphate pyrophosphatase: SSUA7_0877.
UTP => dUTP. UTP + Formate <=> dUTP + CO2 + H2O (R11635, EC 1.1.98.6). Catalysed by ribonucleoside-triphosphate reductase (formate): nrdD (SSUA7_1931).
CTP => CMP. CTP + H2O <=> CMP + Diphosphate (R00515, EC 3.6.1.-). Catalysed by nucleoside triphosphate pyrophosphatase: SSUA7_0877.
Cytosine <=> Cytidine. Cytidine + Orthophosphate <=> Cytosine + alpha-D-Ribose 1-phosphate (R02296, EC 2.4.2.2). Catalysed by pyrimidine-nucleoside phosphorylase: SSUA7_0952.
Cytidine => CMP. ATP + Cytidine <=> ADP + CMP (R00513, EC 2.7.1.48). Catalysed by uridine kinase: SSUA7_1463.
CMP => Cytidine. CMP + H2O <=> Cytidine + Orthophosphate (R00511, EC 3.1.3.5, 3.1.3.-). Catalysed by 5'-nucleotidase: SSUA7_1372; 2',3'-cyclic-nucleotide 2'-phosphodiesterase / 3'-nucleotidase / 5'-nucleotidase: sntC; 5'-nucleotidase / UDP-sugar diphosphatase: SSUA7_1929; pyrimidine 5'-nucleotidase: SSUA7_0692.
Cytidine => CMP. UTP + Cytidine <=> UDP + CMP (R00516). Catalysed by uridine kinase: SSUA7_1463.
CMP <=> CDP. ATP + CMP <=> ADP + CDP (R00512, EC 2.7.4.25). Catalysed by CMP/dCMP kinase: cmk (SSUA7_1120).
dCMP => dUMP. dCMP + H2O <=> dUMP + Ammonia (R01663, EC 3.5.4.12). Catalysed by dCMP deaminase: SSUA7_1454.
dCMP => Deoxycytidine. dCMP + H2O <=> Deoxycytidine + Orthophosphate (R01664, EC 3.1.3.5, 3.1.3.-). Catalysed by 5'-nucleotidase: SSUA7_1372; 2',3'-cyclic-nucleotide 2'-phosphodiesterase / 3'-nucleotidase / 5'-nucleotidase: sntC; 5'-nucleotidase / UDP-sugar diphosphatase: SSUA7_1929; pyrimidine 5'-nucleotidase: SSUA7_0692.
dCMP <=> dCDP. ATP + dCMP <=> ADP + dCDP (R01665, EC 2.7.4.25). Catalysed by CMP/dCMP kinase: cmk.
2'-Deoxy-5-hydroxymethylcytidine-5'-diphosphate => 2'-Deoxy-5-hydroxymethylcytidine-5'-triphosphate. 2'-Deoxy-5-hydroxymethylcytidine-5'-diphosphate + ATP <=> 2'-Deoxy-5-hydroxymethylcytidine-5'-triphosphate + ADP (R00139, EC 2.7.4.6). Catalysed by nucleoside-diphosphate kinase: ndk.
Deoxycytidine => Deoxyuridine. Deoxycytidine + H2O <=> Deoxyuridine + Ammonia (R02485, EC 3.5.4.5). Catalysed by cytidine deaminase: SSUA7_0950.
Cytidine => CMP. GTP + Cytidine <=> GDP + CMP (R00517, EC 2.7.1.48). Catalysed by uridine kinase: SSUA7_1463.
Cytidine => CMP. dATP + Cytidine <=> dADP + CMP (R01548). Catalysed by uridine kinase: SSUA7_1463.
Cytidine => Uridine. Cytidine + H2O <=> Uridine + Ammonia (R01878, EC 3.5.4.5). Catalysed by cytidine deaminase: SSUA7_0950.
Cytidine => CMP. dGTP + Cytidine <=> dGDP + CMP (R02091). Catalysed by uridine kinase: SSUA7_1463.
Cytidine => CMP. dCTP + Cytidine <=> dCDP + CMP (R02371). Catalysed by uridine kinase: SSUA7_1463.
Cytidine => CMP. dUTP + Cytidine <=> dUDP + CMP (R02372). Catalysed by uridine kinase: SSUA7_1463.
CTP => dCTP. CTP + Formate <=> dCTP + CO2 + H2O (R11636, EC 1.1.98.6). Catalysed by ribonucleoside-triphosphate reductase (formate): nrdD.
2',3'-Cyclic UMP => 3'-UMP. 2',3'-Cyclic UMP + H2O <=> 3'-UMP (R03538, EC 3.1.4.16). Catalysed by 2',3'-cyclic-nucleotide 2'-phosphodiesterase / 3'-nucleotidase: cpdB (SSUA7_1910); 2',3'-cyclic-nucleotide 2'-phosphodiesterase / 3'-nucleotidase / 5'-nucleotidase: sntC.
3'-UMP => Uridine. 3'-UMP + H2O <=> Uridine + Orthophosphate (R01877, EC 3.1.3.6). Catalysed by 2',3'-cyclic-nucleotide 2'-phosphodiesterase / 3'-nucleotidase: cpdB; 2',3'-cyclic-nucleotide 2'-phosphodiesterase / 3'-nucleotidase / 5'-nucleotidase: sntC.
2',3'-Cyclic CMP => 3'-CMP. 2',3'-Cyclic CMP + H2O <=> 3'-CMP (R03929, EC 3.1.4.16). Catalysed by 2',3'-cyclic-nucleotide 2'-phosphodiesterase / 3'-nucleotidase: cpdB; 2',3'-cyclic-nucleotide 2'-phosphodiesterase / 3'-nucleotidase / 5'-nucleotidase: sntC.
3'-CMP => Cytidine. 3'-CMP + H2O <=> Cytidine + Orthophosphate (R02370, EC 3.1.3.6). Catalysed by 2',3'-cyclic-nucleotide 2'-phosphodiesterase / 3'-nucleotidase: cpdB; 2',3'-cyclic-nucleotide 2'-phosphodiesterase / 3'-nucleotidase / 5'-nucleotidase: sntC.

Compounds on the reference map, across all species:
UDP; DNA; RNA; CMP; CTP; L-Glutamine; UTP; Urea; beta-Alanine; UMP; Uracil; CDP; 5-Phospho-alpha-D-ribose 1-diphosphate; Carbamoyl phosphate; Thymine; Thymidine; 3-Oxopropanoate; dCMP; Orotate; Uridine; (S)-Dihydroorotate; dTDP; dTMP; dUMP; Cytosine; Malonate; 5,6-Dihydrouracil; N-Carbamoyl-L-aspartate; dCTP; dTTP; dUTP; Cytidine; Deoxyuridine; 2-Deoxy-D-ribose 1-phosphate; dCDP; Barbiturate; Deoxycytidine; 3',5'-Cyclic CMP; 3-Hydroxypropanoate; Orotidine 5'-phosphate; Pseudouridine 5'-phosphate; (R)-3-Amino-2-methylpropanoate; dUDP; 3'-UMP; Carbamate; Pseudouridine; Methylmalonate; 2',3'-Cyclic CMP; 2',3'-Cyclic UMP; 5-Methylcytosine; 3-Ureidopropionate; 5-Hydroxymethyldeoxycytidylate; 5-Methylbarbiturate; 3'-CMP; P1,P4-Bis(5'-uridyl) tetraphosphate; 2'-Deoxy-5-hydroxymethylcytidine-5'-diphosphate; 2'-Deoxy-5-hydroxymethylcytidine-5'-triphosphate; 3-Oxo-3-ureidopropanoate; (Z)-3-Ureidoacrylate peracid; (Z)-3-Peroxyaminoacrylate; Aminoacrylate; Ureidoacrylate; 3-Oxo-3-ureidoisobutyrate; (R)-5,6-Dihydrothymine; (R)-3-Ureidoisobutyrate; 3',5'-Cyclic UMP

Modules complete in this genome:
Pyrimidine ribonucleotide biosynthesis, UMP => UDP/UTP,CDP/CTP (M00052)
Deoxyribonucleotide biosynthesis, ADP/GDP/CDP/UDP => dATP/dGTP/dCTP/dUTP (M00053)
Pyrimidine deoxyribonucleotide biosynthesis, UDP => dTTP (M00938)

Related pathways:
Pentose phosphate pathway; Arginine biosynthesis; Alanine, aspartate and glutamate metabolism; Valine, leucine and isoleucine degradation
